NT5042 (franciscozorrilla/melanie_screen_GEMs): Cell Envelope Biosynthesis
Organism: an organism or community that the file does not name
105 reactions and 32 genes.
The model file names no subsystems; reactions are grouped by the subsystem or pathway that their identifiers have in BiGG, VMH, KEGG or MetaCyc, so a group may be only a fragment of its pathway.

reaction | equation | compartment | EC | gene rule | PMID
3-oxoacyl-[acyl-carrier-protein] reductase (n-C4:0) | Acetoacetyl-ACP + H+ + NADPH <-> (3R)-3-Hydroxyacyl-[acyl-carrier protein] + NADP+ | cytosol | 1.1.1.100 | NC_014334_2_1894 or NC_014334_2_772 | -
3-hydroxyacyl-[acyl-carrier-protein] dehydratase (n-C4:0) | (3R)-3-Hydroxyacyl-[acyl-carrier protein] -> But-2-enoyl-[acyl-carrier protein] + H2O | cytosol | 4.2.1.58 | NC_014334_2_1891 | -
Enoyl-[acyl-carrier-protein] reductase (NADH) (n-C4:0) | But-2-enoyl-[acyl-carrier protein] + H+ + NADH -> Butyryl-ACP (n-C4:0ACP) + NAD+ | cytosol | 2.3.1.- | NC_014334_2_1896 | -
3-oxoacyl-[acyl-carrier-protein] synthase (n-C6:0) | Butyryl-ACP (n-C4:0ACP) + H+ + Malonyl-[acyl-carrier protein] -> 3-Oxohexanoyl-[acyl-carrier protein] + Acyl carrier protein + CO2 | cytosol | 2.3.1.86 | NC_014334_2_1893 or NC_014334_2_1898 | -
3-oxoacyl-[acyl-carrier-protein] reductase (n-C6:0) | 3-Oxohexanoyl-[acyl-carrier protein] + H+ + NADPH <-> (R)-3-Hydroxyhexanoyl-[acyl-carrier protein] + NADP+ | cytosol | 2.3.1.86 | NC_014334_2_1894 or NC_014334_2_772 | -
3-hydroxyacyl-[acyl-carrier-protein] dehydratase (n-C6:0) | (R)-3-Hydroxyhexanoyl-[acyl-carrier protein] -> H2O + Trans-Hex-2-enoyl-[acyl-carrier protein] | cytosol | 4.2.1.59 | NC_014334_2_1891 | -
Enoyl-[acyl-carrier-protein] reductase (NADH) (n-C6:0) | H+ + NADH + Trans-Hex-2-enoyl-[acyl-carrier protein] -> Hexanoyl-ACP (n-C6:0ACP) + NAD+ | cytosol | 2.3.1.- | NC_014334_2_1896 | -
3-oxoacyl-[acyl-carrier-protein] synthase (n-C8:0) | H+ + Hexanoyl-ACP (n-C6:0ACP) + Malonyl-[acyl-carrier protein] -> 3-Oxooctanoyl-[acyl-carrier protein] + Acyl carrier protein + CO2 | cytosol | 2.3.1.86 | NC_014334_2_1893 or NC_014334_2_1898 | -
3-oxoacyl-[acyl-carrier-protein] reductase (n-C8:0) | 3-Oxooctanoyl-[acyl-carrier protein] + H+ + NADPH <-> (R)-3-Hydroxyoctanoyl-[acyl-carrier protein] + NADP+ | cytosol | 2.3.1.86 | NC_014334_2_1894 or NC_014334_2_772 | -
3-hydroxyacyl-[acyl-carrier-protein] dehydratase (n-C8:0) | (R)-3-Hydroxyoctanoyl-[acyl-carrier protein] -> H2O + Trans-Oct-2-enoyl-[acyl-carrier protein] | cytosol | 4.2.1.59 | NC_014334_2_1891 | -
Enoyl-[acyl-carrier-protein] reductase (NADH) (n-C8:0) | H+ + NADH + Trans-Oct-2-enoyl-[acyl-carrier protein] -> NAD+ + Octanoyl-ACP (n-C8:0ACP) | cytosol | 2.3.1.- | NC_014334_2_1896 | -
3-oxoacyl-[acyl-carrier-protein] synthase (n-C10:0) | H+ + Malonyl-[acyl-carrier protein] + Octanoyl-ACP (n-C8:0ACP) -> 3-Oxodecanoyl-[acyl-carrier protein] + Acyl carrier protein + CO2 | cytosol | 2.3.1.86 | NC_014334_2_1893 or NC_014334_2_1898 | -
3-oxoacyl-[acyl-carrier-protein] reductase (n-C10:0) | 3-Oxodecanoyl-[acyl-carrier protein] + H+ + NADPH <-> (R)-3-Hydroxydecanoyl-[acyl-carrier protein] + NADP+ | cytosol | 2.3.1.86 | NC_014334_2_1894 or NC_014334_2_772 | -
3-hydroxyacyl-[acyl-carrier-protein] dehydratase (n-C10:0) | (R)-3-Hydroxydecanoyl-[acyl-carrier protein] -> H2O + Trans-Dec-2-enoyl-[acyl-carrier protein] | cytosol | 4.2.1.59 | NC_014334_2_1891 | -
Enoyl-[acyl-carrier-protein] reductase (NADH) (n-C10:0) | H+ + NADH + Trans-Dec-2-enoyl-[acyl-carrier protein] -> Decanoyl-ACP (n-C10:0ACP) + NAD+ | cytosol | 2.3.1.- | NC_014334_2_1896 | -
3-oxoacyl-[acyl-carrier-protein] synthase (n-C12:0) | Decanoyl-ACP (n-C10:0ACP) + H+ + Malonyl-[acyl-carrier protein] -> 3-Oxododecanoyl-[acyl-carrier protein] + Acyl carrier protein + CO2 | cytosol | 2.3.1.86 | NC_014334_2_1893 or NC_014334_2_1898 | -
3-oxoacyl-[acyl-carrier-protein] reductase (n-C12:0) | 3-Oxododecanoyl-[acyl-carrier protein] + H+ + NADPH <-> (R)-3-Hydroxydodecanoyl-[acyl-carrier protein] + NADP+ | cytosol | 2.3.1.86 | NC_014334_2_1894 or NC_014334_2_772 | -
3-hydroxyacyl-[acyl-carrier-protein] dehydratase (n-C12:0) | (R)-3-Hydroxydodecanoyl-[acyl-carrier protein] -> H2O + Trans-Dodec-2-enoyl-[acyl-carrier protein] | cytosol | 4.2.1.59 | NC_014334_2_1891 | -
Enoyl-[acyl-carrier-protein] reductase (NADH) (n-C12:0) | H+ + NADH + Trans-Dodec-2-enoyl-[acyl-carrier protein] -> Dodecanoyl-ACP (n-C12:0ACP) + NAD+ | cytosol | 2.3.1.- | NC_014334_2_1896 | -
3-oxoacyl-[acyl-carrier-protein] synthase (n-C14:0) | Dodecanoyl-ACP (n-C12:0ACP) + H+ + Malonyl-[acyl-carrier protein] -> 3-Oxotetradecanoyl-[acyl-carrier protein] + Acyl carrier protein + CO2 | cytosol | 2.3.1.86 | NC_014334_2_1893 or NC_014334_2_1898 | -
3-oxoacyl-[acyl-carrier-protein] reductase (n-C14:0) | 3-Oxotetradecanoyl-[acyl-carrier protein] + H+ + NADPH <-> (R)-3-Hydroxytetradecanoyl-[acyl-carrier protein] + NADP+ | cytosol | 2.3.1.86 | NC_014334_2_1894 or NC_014334_2_772 | -
3-hydroxyacyl-[acyl-carrier-protein] dehydratase (n-C14:0) | (R)-3-Hydroxytetradecanoyl-[acyl-carrier protein] -> H2O + Trans-Tetradec-2-enoyl-[acyl-carrier protein] | cytosol | 4.2.1.59 | NC_014334_2_1891 | -
Enoyl-[acyl-carrier-protein] reductase (NADH) (n-C14:0) | H+ + NADH + Trans-Tetradec-2-enoyl-[acyl-carrier protein] -> Myristoyl-ACP (n-C14:0ACP) + NAD+ | cytosol | 2.3.1.- | NC_014334_2_1896 | -
3-oxoacyl-[acyl-carrier-protein] synthase (n-C16:0) | H+ + Malonyl-[acyl-carrier protein] + Myristoyl-ACP (n-C14:0ACP) -> 3-Oxohexadecanoyl-[acyl-carrier protein] + Acyl carrier protein + CO2 | cytosol | 2.3.1.86 | NC_014334_2_1893 or NC_014334_2_1898 | -
3-oxoacyl-[acyl-carrier-protein] reductase (n-C16:0) | 3-Oxohexadecanoyl-[acyl-carrier protein] + H+ + NADPH <-> R-3-hydroxypalmitoyl-[acyl-carrier protein] + NADP+ | cytosol | 2.3.1.86 | NC_014334_2_1894 or NC_014334_2_772 | -
3-hydroxyacyl-[acyl-carrier-protein] dehydratase (n-C16:0) | R-3-hydroxypalmitoyl-[acyl-carrier protein] -> H2O + Trans-Hexadec-2-enoyl-[acyl-carrier protein] | cytosol | 4.2.1.59 | NC_014334_2_1891 | -
Enoyl-[acyl-carrier-protein] reductase (NADH) (n-C16:0) | H+ + NADH + Trans-Hexadec-2-enoyl-[acyl-carrier protein] -> NAD+ + Palmitoyl-ACP (n-C16:0ACP) | cytosol | 1.3.1.9 | NC_014334_2_1896 | -
3-oxoacyl-[acyl-carrier-protein] synthase (n-C18:0) | H+ + Malonyl-[acyl-carrier protein] + Palmitoyl-ACP (n-C16:0ACP) -> 3-Oxooctadecanoyl-[acyl-carrier protein] + Acyl carrier protein + CO2 | cytosol | 2.3.1.41 | NC_014334_2_1893 or NC_014334_2_1898 | -
3-oxoacyl-[acyl-carrier-protein] reductase (n-C18:0) | 3-Oxooctadecanoyl-[acyl-carrier protein] + H+ + NADPH <-> (R)-3-Hydroxyoctadecanoyl-[acyl-carrier protein] + NADP+ | cytosol | 1.1.1.100 | NC_014334_2_1894 or NC_014334_2_772 | -
3-hydroxyacyl-[acyl-carrier-protein] dehydratase (n-C18:0) | (R)-3-Hydroxyoctadecanoyl-[acyl-carrier protein] -> H2O + Trans-octadec-2-enoyl-[acyl-carrier protein] | cytosol | 4.2.1.61 | NC_014334_2_1891 | -
Enoyl-[acyl-carrier-protein] reductase (NADH) (n-C18:0) | H+ + NADH + Trans-octadec-2-enoyl-[acyl-carrier protein] -> NAD+ + Octadecanoyl-ACP (n-C18:0ACP) | cytosol | 1.3.1.9 | NC_014334_2_1896 | -
Acyl-[acyl-carrier-protein] synthetase (n-C14:0) | Acyl carrier protein + ATP + Tetradecanoate (n-C14:0) -> AMP + Myristoyl-ACP (n-C14:0ACP) + Diphosphate | cytosol | 6.2.1.20 | NC_014334_2_1458 | -
Acyl-[acyl-carrier-protein] synthetase  (n-C14:1) | Acyl carrier protein + ATP + Tetradecenoate (n-C14:1) -> AMP + Diphosphate + Cis-tetradec-7-enoyl-[acyl-carrier protein] (n-C14:1) | cytosol | 6.2.1.20 | NC_014334_2_1458 | -
3-oxoacyl-[acyl-carrier-protein] synthase (n-C16:1) | H+ + Malonyl-[acyl-carrier protein] + Cis-tetradec-7-enoyl-[acyl-carrier protein] (n-C14:1) -> 3-oxo-cis-palm-9-eoyl-[acyl-carrier protein] + Acyl carrier protein + CO2 | cytosol | 2.3.1.41 | NC_014334_2_1893 or NC_014334_2_1898 | -
3-oxoacyl-[acyl-carrier-protein] reductase (n-C16:1) | 3-oxo-cis-palm-9-eoyl-[acyl-carrier protein] + H+ + NADPH -> (R)-3-hydroxy-cis-palm-9-eoyl-[acyl-carrier protein] + NADP+ | cytosol | 1.1.1.100 | NC_014334_2_1894 or NC_014334_2_772 | -
3-hydroxyacyl-[acyl-carrier-protein] dehydratase (n-C16:1) | (R)-3-hydroxy-cis-palm-9-eoyl-[acyl-carrier protein] -> H2O + Trans-3-cis-9-palmitoleoyl-[acyl-carrier protein] | cytosol | 4.2.1.61 | NC_014334_2_1891 | -
Enoyl-[acyl-carrier-protein] reductase (NADH) (n-C16:1) | H+ + NADH + Trans-3-cis-9-palmitoleoyl-[acyl-carrier protein] -> Cis-hexadec-9-enoyl-[acyl-carrier protein] (n-C16:1) + NAD+ | cytosol | 1.3.1.9 | NC_014334_2_1896 | -
3-oxoacyl-[acyl-carrier-protein] synthase (n-C18:1) | H+ + Cis-hexadec-9-enoyl-[acyl-carrier protein] (n-C16:1) + Malonyl-[acyl-carrier protein] -> 3-oxo-cis-vacc-11-enoyl-[acyl-carrier protein] + Acyl carrier protein + CO2 | cytosol | 2.3.1.179 | NC_014334_2_1893 or NC_014334_2_1898 | -
3-oxoacyl-[acyl-carrier-protein] reductase (n-C18:1) | 3-oxo-cis-vacc-11-enoyl-[acyl-carrier protein] + H+ + NADPH -> (R)-3-hydroxy-cis-vacc-11-enoyl-[acyl-carrier protein] + NADP+ | cytosol | 1.1.1.100 | NC_014334_2_1894 or NC_014334_2_772 | -
3-hydroxyacyl-[acyl-carrier-protein] dehydratase (n-C18:1) | (R)-3-hydroxy-cis-vacc-11-enoyl-[acyl-carrier protein] -> H2O + Trans-3-cis-11-vacceoyl-[acyl-carrier protein] | cytosol | 4.2.1.61 | NC_014334_2_1891 | -
Enoyl-[acyl-carrier-protein] reductase (NADH) (n-C18:1) | H+ + NADH + Trans-3-cis-11-vacceoyl-[acyl-carrier protein] -> NAD+ + Cis-octadec-11-enoyl-[acyl-carrier protein] (n-C18:1) | cytosol | 1.3.1.9 | NC_014334_2_1896 | -
Acyl-[acyl-carrier-protein] synthetase  (n-C16:0) | Acyl carrier protein + ATP + Hexadecanoate (n-C16:0) -> AMP + Palmitoyl-ACP (n-C16:0ACP) + Diphosphate | cytosol | 6.2.1.20 | NC_014334_2_1458 | -
Acyl-[acyl-carrier-protein] synthetase  (n-C16:1) | Acyl carrier protein + ATP + Hexadecenoate (n-C16:1) -> AMP + Cis-hexadec-9-enoyl-[acyl-carrier protein] (n-C16:1) + Diphosphate | cytosol | - | NC_014334_2_1458 | -
Acyl-[acyl-carrier-protein] synthetase  (n-C18:1) | Acyl carrier protein + ATP + Octadecenoate (n-C18:1) -> AMP + Cis-octadec-11-enoyl-[acyl-carrier protein] (n-C18:1) + Diphosphate | cytosol | - | NC_014334_2_1458 | -
Acyl-[acyl-carrier-protein] synthetase  (n-C18:0) | Acyl carrier protein + ATP + Octadecanoate (n-C18:0) -> AMP + Octadecanoyl-ACP (n-C18:0ACP) + Diphosphate | cytosol | 6.2.1.20 | NC_014334_2_1458 | -
Acyl-[acyl-carrier-protein] synthetase  (n-C12:0) | Acyl carrier protein + ATP + Dodecanoate (n-C12:0) -> AMP + Dodecanoyl-ACP (n-C12:0ACP) + Diphosphate | cytosol | 6.2.1. | NC_014334_2_1458 | -
Acyl-[acyl-carrier-protein] synthetase  (n-C10:0) | Acyl carrier protein + ATP + Decanoate (n-C10:0) -> AMP + Decanoyl-ACP (n-C10:0ACP) + Diphosphate | cytosol | 6.2.1.20 | NC_014334_2_1458 | -
Acyl-[acyl-carrier-protein] synthetase  (n-C8:0) | Acyl carrier protein + ATP + Octanoate (n-C8:0) -> AMP + Octanoyl-ACP (n-C8:0ACP) + Diphosphate | cytosol | 6.2.1. | NC_014334_2_1458 | -
Trans-2-decenoyl-ACP isomerase | Trans-Dec-2-enoyl-[acyl-carrier protein] <-> Cis-dec-3-enoyl-[acyl-carrier protein] (n-C10:1) | cytosol | - | - | -
3-oxoacyl-[acyl-carrier-protein] synthase (n-C12:1) | Cis-dec-3-enoyl-[acyl-carrier protein] (n-C10:1) + H+ + Malonyl-[acyl-carrier protein] -> 3-oxo-cis-dodec-5-enoyl-[acyl-carrier protein] + Acyl carrier protein + CO2 | cytosol | 2.3.1.41 | NC_014334_2_1893 or NC_014334_2_1898 | -
3-oxoacyl-[acyl-carrier-protein] reductase (n-C12:1) | 3-oxo-cis-dodec-5-enoyl-[acyl-carrier protein] + H+ + NADPH -> (R)-3-hydroxy-cis-dodec-5-enoyl-[acyl-carrier protein] + NADP+ | cytosol | 1.1.1.100 | NC_014334_2_1894 or NC_014334_2_772 | -
3-hydroxyacyl-[acyl-carrier-protein] dehydratase (n-C12:1) | (R)-3-hydroxy-cis-dodec-5-enoyl-[acyl-carrier protein] -> H2O + Trans-3-cis-5-dodecenoyl-[acyl-carrier protein] | cytosol | 4.2.1.61 | NC_014334_2_1891 | -
Enoyl-[acyl-carrier-protein] reductase (NADH) (n-C12:1) | H+ + NADH + Trans-3-cis-5-dodecenoyl-[acyl-carrier protein] -> Cis-dodec-5-enoyl-[acyl-carrier protein] (n-C12:1) + NAD+ | cytosol | 1.3.1.9 | NC_014334_2_1896 | -
3-oxoacyl-[acyl-carrier-protein] synthase (n-C14:1) | Cis-dodec-5-enoyl-[acyl-carrier protein] (n-C12:1) + H+ + Malonyl-[acyl-carrier protein] -> 3-oxo-cis-myristol-7-eoyl-[acyl-carrier protein] + Acyl carrier protein + CO2 | cytosol | 2.3.1.41 | NC_014334_2_1893 or NC_014334_2_1898 | -
3-oxoacyl-[acyl-carrier-protein] reductase (n-C14:1) | 3-oxo-cis-myristol-7-eoyl-[acyl-carrier protein] + H+ + NADPH -> (R)-3-hydroxy-cis-myristol-7-eoyl-[acyl-carrier protein] + NADP+ | cytosol | 1.1.1.100 | NC_014334_2_1894 or NC_014334_2_772 | -
3-hydroxyacyl-[acyl-carrier-protein] dehydratase (n-C14:1) | (R)-3-hydroxy-cis-myristol-7-eoyl-[acyl-carrier protein] -> H2O + Trans-3-cis-7-myristoleoyl-[acyl-carrier protein] | cytosol | 4.2.1.61 | NC_014334_2_1891 | -
Enoyl-[acyl-carrier-protein] reductase (NADH) (n-C14:1) | H+ + NADH + Trans-3-cis-7-myristoleoyl-[acyl-carrier protein] -> NAD+ + Cis-tetradec-7-enoyl-[acyl-carrier protein] (n-C14:1) | cytosol | 1.3.1.9 | NC_014334_2_1896 | -
D-alanine-D-alanine ligase (reversible) | 2 D-Alanine + ATP <-> ADP + D-Alanyl-D-alanine + H+ + Phosphate | cytosol | 6.3.2.4 | NC_014334_2_146 | -
UDP-N-acetylmuramoyl-L-alanyl-D-glutamyl-meso-2,6-diaminopimeloyl-D-alanyl-D-alanine synthetase | D-Alanyl-D-alanine + ATP + UDP-N-acetylmuramoyl-L-alanyl-D-gamma-glutamyl-meso-2,6-diaminopimelate -> ADP + H+ + Phosphate + UDP-N-acetylmuramoyl-L-alanyl-D-glutamyl-meso-2,6-diaminopimeloyl-D-alanyl-D-alanine | cytosol | 6.3.2.10 | NC_014334_2_2301 | -
Phospho-N-acetylmuramoyl-pentapeptide-transferase (meso-2,6-diaminopimelate) | Undecaprenyl phosphate + UDP-N-acetylmuramoyl-L-alanyl-D-glutamyl-meso-2,6-diaminopimeloyl-D-alanyl-D-alanine -> Undecaprenyl-diphospho-N-acetylmuramoyl-L-alanyl-D-glutamyl-meso-2,6-diaminopimeloyl-D-alanyl-D-alanine + UMP | cytosol | 2.7.8.13 | NC_014334_2_1138 | -
UDP-N-acetylglucosamine-N-acetylmuramyl-(pentapeptide)pyrophosphoryl-undecaprenol N-acetylglucosamine transferase | UDP-N-acetyl-D-glucosamine + Undecaprenyl-diphospho-N-acetylmuramoyl-L-alanyl-D-glutamyl-meso-2,6-diaminopimeloyl-D-alanyl-D-alanine -> H+ + Undecaprenyl-diphospho-N-acetylmuramoyl-(N-acetylglucosamine)-L-ala-D-glu-meso-2,6-diaminopimeloyl-D-ala-D-ala + UDP | cytosol | 2.4.1.227 | NC_014334_2_1140 | -
PBP substrate translocator | Undecaprenyl-diphospho-N-acetylmuramoyl-(N-acetylglucosamine)-L-ala-D-glu-meso-2,6-diaminopimeloyl-D-ala-D-ala [cytosol] <-> Undecaprenyl-diphospho-N-acetylmuramoyl-(N-acetylglucosamine)-L-ala-D-glu-meso-2,6-diaminopimeloyl-D-ala-D-ala [extracellular space] | several | - | - | -
Murein polymerizing transglycosylase 2 (three linked units) | Two linked disacharide pentapeptide murein units (uncrosslinked, middle of chain) + Undecaprenyl-diphospho-N-acetylmuramoyl-(N-acetylglucosamine)-L-ala-D-glu-meso-2,6-diaminopimeloyl-D-ala-D-ala -> H+ + Three linked disacharide pentapeptide murein units (uncrosslinked, middle of chain) + Undecaprenyl diphosphate | extracellular space | - | NC_014334_2_1569 | -
Murein crosslinking transpeptidase 1A:(A2pm->D-ala) (periplasm) | Three linked disacharide pentapeptide murein units (uncrosslinked, middle of chain) -> 2 D-Alanine + Three disacharide linked murein units (pentapeptide crosslinked tetrapeptide (A2pm->D-ala) tetrapeptide corsslinked tetrapeptide (A2pm->D-ala)) (middle of chain) | extracellular space | - | NC_014334_2_1569 | -
Murein D,D-carboxypeptidase (murein5px4px4p) (periplasm) | H2O + Three disacharide linked murein units (pentapeptide crosslinked tetrapeptide (A2pm->D-ala) tetrapeptide corsslinked tetrapeptide (A2pm->D-ala)) (middle of chain) -> D-Alanine + Three disacharide linked murein units (tetrapeptide crosslinked tetrapeptide (A2pm->D-ala) & tetrapeptide corsslinked tetrapeptide (A2pm->D-ala)) (middle of chain) | extracellular space | 3.4.16.4 | NC_014334_2_234 | -
Murein polymerizing transglycosylase | 2 Undecaprenyl-diphospho-N-acetylmuramoyl-(N-acetylglucosamine)-L-ala-D-glu-meso-2,6-diaminopimeloyl-D-ala-D-ala -> 2 H+ + Two linked disacharide pentapeptide murein units (uncrosslinked, middle of chain) + 2 Undecaprenyl diphosphate | extracellular space | - | NC_014334_2_1569 | -
Murein crosslinking transpeptidase 1A:(A2pm->D-ala) (periplasm) | Two linked disacharide pentapeptide murein units (uncrosslinked, middle of chain) -> D-Alanine + Two disacharide linked murein units, pentapeptide crosslinked tetrapeptide (A2pm->D-ala) (middle of chain) | extracellular space | - | NC_014334_2_1569 | -
Murein D,D-carboxypeptidase (murein5px4p) (periplasm) | H2O + Two disacharide linked murein units, pentapeptide crosslinked tetrapeptide (A2pm->D-ala) (middle of chain) -> D-Alanine + Two disacharide linked murein units, tetrapeptide corsslinked tetrapeptide (A2pm->D-ala) (middle of chain) | extracellular space | 3.4.16.4 | NC_014334_2_234 | -
Murein crosslinking transpeptidase 1B:(A2pm->A2pm) (periplasm) | Two linked disacharide pentapeptide murein units (uncrosslinked, middle of chain) -> D-Alanyl-D-alanine + Two disacharide linked murein units, pentapeptide corsslinked tripeptide (A2pm->A2pm) (middle of chain) | extracellular space | - | NC_014334_2_1569 | -
Murein D,D-carboxypeptidase (murein5p5p) (periplasm) | H2O + Two linked disacharide pentapeptide murein units (uncrosslinked, middle of chain) -> D-Alanine + Two linked disacharide pentapeptide and tetrapeptide murein units (uncrosslinked, middle of chain) | extracellular space | 3.4.16.4 | NC_014334_2_234 | -
Murein D,D-carboxypeptidase (murein5p4p) (periplasm) | H2O + Two linked disacharide pentapeptide and tetrapeptide murein units (uncrosslinked, middle of chain) -> D-Alanine + Two linked disacharide tetrapeptide murein units (uncrosslinked, middle of chain) | extracellular space | 3.4.16.4 | NC_014334_2_234 | -
Ethanolamine ammonia-lyase | Ethanolamine -> Acetaldehyde + Ammonium | cytosol | 4.3.1.7 | - | -
Fatty-acid-CoA thioesterase (dodecanoate) | Dodecanoyl-CoA (n-C12:0CoA) + H2O -> CoA + Dodecanoate (n-C12:0) + H+ | cytosol | 3.1.2.2 | - | -
Fatty-acid-CoA ligase (tetradecanoate transport via vectoral Co-A coupling) | ATP [cytosol] + CoA [cytosol] + H+ [periplasm] + Tetradecanoate (n-C14:0) [periplasm] -> AMP [cytosol] + H+ [cytosol] + Diphosphate [cytosol] + Tetradecanoyl-CoA (n-C14:0CoA) [cytosol] | several | - | - | -
Fatty-acid-CoA thioesterase (tetradecanoate) | H2O + Tetradecanoyl-CoA (n-C14:0CoA) -> CoA + H+ + Tetradecanoate (n-C14:0) | cytosol | 3.1.2.2 | - | -
Fatty-acid-CoA ligase (tetradecenoate transport via vectoral Co-A coupling) | ATP [cytosol] + CoA [cytosol] + H+ [periplasm] + Tetradecenoate (n-C14:1) [periplasm] -> AMP [cytosol] + H+ [cytosol] + Diphosphate [cytosol] + Tetradecenoyl-CoA (n-C14:1CoA) [cytosol] | several | - | - | -
Fatty-acid-CoA ligase (hexadecanoate transport via vectoral Co-A coupling) | ATP [cytosol] + CoA [cytosol] + H+ [periplasm] + Hexadecanoate (n-C16:0) [periplasm] -> AMP [cytosol] + H+ [cytosol] + Palmitoyl-CoA (n-C16:0CoA) [cytosol] + Diphosphate [cytosol] | several | - | - | -
Fatty-acid-CoA thioesterase (hexadecanoate) | H2O + Palmitoyl-CoA (n-C16:0CoA) -> CoA + H+ + Hexadecanoate (n-C16:0) | cytosol | 3.1.2.22 | - | -
Fatty-acid-CoA ligase (hexadecenoate transport via vectoral Co-A coupling) | ATP [cytosol] + CoA [cytosol] + H+ [periplasm] + Hexadecenoate (n-C16:1) [periplasm] -> AMP [cytosol] + H+ [cytosol] + Hexadecenoyl-CoA (n-C16:1CoA) [cytosol] + Diphosphate [cytosol] | several | - | - | -
Glucosamine-1-phosphate N-acetyltransferase | Acetyl-CoA + D-Glucosamine 1-phosphate -> N-Acetyl-D-glucosamine 1-phosphate + CoA + H+ | cytosol | 2.3.1.157 | NC_014334_2_2323 | -
UDP-N-acetylglucosamine diphosphorylase | N-Acetyl-D-glucosamine 1-phosphate + H+ + UTP -> Diphosphate + UDP-N-acetyl-D-glucosamine | cytosol | 2.7.7.23 | NC_014334_2_2323 | -
UDP-N-acetylglucosamine 1-carboxyvinyltransferase | Phosphoenolpyruvate + UDP-N-acetyl-D-glucosamine -> Phosphate + UDP-N-acetyl-3-O-(1-carboxyvinyl)-D-glucosamine | cytosol | 2.5.1.7 | NC_014334_2_2308 | -
UDP-N-acetylenolpyruvoylglucosamine reductase | H+ + NADPH + UDP-N-acetyl-3-O-(1-carboxyvinyl)-D-glucosamine -> NADP+ + UDP-N-acetylmuramate | cytosol | 1.3.1.98 | NC_014334_2_858 | -
UDP-N-acetylmuramoyl-L-alanine synthetase | L-Alanine + ATP + UDP-N-acetylmuramate -> ADP + H+ + Phosphate + UDP-N-acetylmuramoyl-L-alanine | cytosol | 6.3.2.8 | NC_014334_2_1555 | -
UDP-N-acetylmuramoyl-L-alanyl-D-glutamate synthetase | ATP + D-Glutamate + UDP-N-acetylmuramoyl-L-alanine -> ADP + H+ + Phosphate + UDP-N-acetylmuramoyl-L-alanyl-D-glutamate | cytosol | 6.3.2.9 | NC_014334_2_1139 | -
UDP-N-acetylmuramoyl-L-alanyl-D-glutamyl-meso-2,6-diaminopimelate synthetase | Meso-2,6-Diaminoheptanedioate + ATP + UDP-N-acetylmuramoyl-L-alanyl-D-glutamate -> ADP + H+ + Phosphate + UDP-N-acetylmuramoyl-L-alanyl-D-gamma-glutamyl-meso-2,6-diaminopimelate | cytosol | 6.3.2.13 | NC_014334_2_1024 or NC_014334_2_236 | -
Alpha-D-glucose cytidylyltransferase | CTP + D-Glucose 1-phosphate + H+ <-> Diphosphate + CDP-glucose | cytosol | 2.7.7.33 | - | -
CDP glucose 4 6 dehydratase | CDP-glucose -> H2O + CDP-4-dehydro-6-deoxy-D-glucose | cytosol | 4.2.1.45 | - | -
CDP 4 dehydro 6 deoxyglucose reductase | H+ + NADH + CDP-4-dehydro-6-deoxy-D-glucose -> H2O + NAD+ + CDP-4-dehydro-3-6-dideoxy-D-glucose | cytosol | - | - | -
CDP abequose synthase | H+ + NADH + CDP-4-dehydro-3-6-dideoxy-D-glucose -> NAD+ + CDP-abequose | cytosol | - | - | -
Glucose-1-phosphate thymidylyltransferase | DTTP + D-Glucose 1-phosphate + H+ -> DTDPglucose + Diphosphate | cytosol | 2.7.7.24 | NC_014334_2_1818 | -
DTDPglucose 4,6-dehydratase | DTDPglucose -> DTDP-4-dehydro-6-deoxy-D-glucose + H2O | cytosol | 4.2.1.46 | NC_014334_2_1816 | -
DTDP-4-dehydrorhamnose 3,5-epimerase | DTDP-4-dehydro-6-deoxy-D-glucose -> DTDP-4-dehydro-6-deoxy-L-mannose | cytosol | 5.1.3.13 | NC_014334_2_1817 | -
DTDP-4-dehydrorhamnose reductase | DTDP-4-dehydro-6-deoxy-L-mannose + H+ + NADPH -> DTDP-L-rhamnose + NADP+ | cytosol | 1.1.1.133 | NC_014334_2_1815 | -
UTP-glucose-1-phosphate uridylyltransferase (irreversible) | D-Glucose 1-phosphate + H+ + UTP -> Diphosphate + UDPglucose | cytosol | 2.7.7.9 | NC_014334_2_966 | -
UDPglucose 6-dehydrogenase | H2O + 2 NAD+ + UDPglucose -> 3 H+ + 2 NADH + UDP-D-glucuronate | cytosol | 1.1.1.22 | - | -
Glutamine-fructose-6-phosphate transaminase | D-Fructose 6-phosphate + L-Glutamine -> D-Glucosamine 6-phosphate + L-Glutamate | cytosol | 2.6.1.16 | NC_014334_2_875 | -
Phosphoglucosamine mutase | D-Glucosamine 1-phosphate <-> D-Glucosamine 6-phosphate | cytosol | 5.4.2.10 | NC_014334_2_874 | -
Glutamate racemase | D-Glutamate <-> L-Glutamate | cytosol | 5.1.1.3 | NC_014334_2_687 | -
Mannose-1-phosphate guanylyltransferase (GDP) | GDP + H+ + D-Mannose 1-phosphate -> GDP-D-mannose + Phosphate | cytosol | 2.7.7.22 | - | -
Murein D,D-carboxypeptidase (murein5p3p) (periplasm) | H2O + Two linked disacharide pentapeptide and tripeptide murein units (uncrosslinked, middle of chain) -> D-Alanine + Two linked disacharide tetrapeptide and tripeptide murein units (uncrosslinked, middle of chain) | extracellular space | 3.4.16.4 | NC_014334_2_234 | -
Myo-inositol 1-phosphatase | H2O + 1D-myo-Inositol 1-phosphate -> Myo-Inositol + Phosphate | cytosol | 3.1.3.25 | NC_014334_2_1179 | -
O-antigen Acetyl-Transferase | Acetyl-CoA + Undecaprenyl diphosphate galactose-rhamnose-mannose-abequose -> CoA + Undecaprenyl diphosphate galactose-rhamnose-mannose-abequose-acetyl | cytosol | - | - | -
Undecaprenyl-diphosphatase | H2O + Undecaprenyl diphosphate -> H+ + Phosphate + Undecaprenyl phosphate | cytosol | - | NC_014334_2_760 | -
Undecaprenyl phosphate 4-amino-4-deoxy L-arabinose synthase | Undecaprenyl phosphate + Uridine 5''-diphospho-{beta}-4-deoxy-4-amino-L-arabinose -> Undecaprenyl phosphate-4-amino-4-deoxy-L-arabinose + UDP | cytosol | - | NC_014334_2_158 or NC_014334_2_2436 | -

Genes: NC_014334_2_1891, NC_014334_2_1894, NC_014334_2_772, NC_014334_2_1893, NC_014334_2_1898, NC_014334_2_1458, NC_014334_2_146, NC_014334_2_1896, NC_014334_2_2323, NC_014334_2_1818, NC_014334_2_966, NC_014334_2_875, NC_014334_2_687, NC_014334_2_1569, NC_014334_2_234, NC_014334_2_1179, NC_014334_2_1138, NC_014334_2_874, NC_014334_2_1817, NC_014334_2_1815, NC_014334_2_1816, NC_014334_2_1024, NC_014334_2_236, NC_014334_2_2308, NC_014334_2_1140, NC_014334_2_1139, NC_014334_2_1555, NC_014334_2_858, NC_014334_2_760, NC_014334_2_2301, NC_014334_2_158, NC_014334_2_2436